Riboflavin, FMN and FAD metabolism in Lactococcus lactis subsp. lactis Il1403
Subsystem of Lactococcus_lactis_subsp._lactis_Il1403_SEED_model (yw595/SEED), a genome-scale metabolic model of Lactococcus lactis subsp. lactis Il1403. It holds 8 reactions and 5 genes.

1. GTP 7,8-8,9-dihydrolase (pyrophosphate-forming), EC 3.5.4.25
   3 H2O + GTP → PPi + Formate + H+ + 2,5-Diamino-6-(5'-phosphoribosylamino)-4-pyrimidineone  (cytosol)
   Genes: peg.1018

2. 2,5-Diamino-6-hydroxy-4-(5-phosphoribosylamino)-pyrimidine, EC 3.5.4.26
   H2O + H+ + 2,5-Diamino-6-(5'-phosphoribosylamino)-4-pyrimidineone → NH3 + 5-Amino-6--5-phosphoribosylaminouracil  (cytosol)
   Genes: peg.1016

3. 5-amino-6-(5-phosphoribitylamino)uracil:NADP+ 1'-oxidoreductase, EC 1.1.1.193
   NADP + 5-Amino-6--5-phosphoribitylaminouracil ⇌ NADPH + H+ + 5-Amino-6--5-phosphoribosylaminouracil  (cytosol)
   Genes: peg.1016

4. 3,4-Dihydroxy-2-butanone 4-phosphate synthase, EC 4.1.99.12
   D-Ribulose5-phosphate → Formate + H+ + 3-4-dihydroxy-2-butanone4-phosphate  (cytosol)
   Genes: peg.1018

5. 6,7-Dimethyl-8-(1-D-ribityl)lumazine:6,7-dimethyl-8-(1-D-ribityl), EC 2.5.1.78
   4--1-D-Ribitylamino-5-aminouracil + 3-4-dihydroxy-2-butanone4-phosphate ⇌ 2 H2O + Phosphate + H+ + 6-7-Dimethyl-8--1-D-ribityllumazine  (cytosol)
   Genes: peg.1019

6. 6,7-Dimethyl-8-(1-D-ribityl)lumazine:6,7-dimethyl-8-(1-D-ribityl), EC 2.5.1.9
   2 6-7-Dimethyl-8--1-D-ribityllumazine → Riboflavin + 4--1-D-Ribitylamino-5-aminouracil  (cytosol)
   Genes: peg.1017

7. ATP:riboflavin 5'-phosphotransferase, EC 2.7.1.26
   ATP + Riboflavin ⇌ ADP + FMN  (cytosol)
   Genes: peg.1159

8. ATP:FMN adenylyltransferase, EC 2.7.7.2
   ATP + FMN → PPi + FAD  (cytosol)
   Genes: peg.1159